bin_013 (David-Lee86/min-com-choc): L-valine degradation I
Organism: an organism or community that the file does not name
8 reactions and 5 genes.

1. L-3-Amino-isobutanoate:2-oxoglutarate aminotransferase (2.6.1.22-RXN)
   2-oxoglutarate + (S)-3-amino-2-methylpropanoate <-> L-glutamate + (S)-methylmalonate-semialdehyde  (cytosol)
   Genes: (bin_013_contig36_85417_86718_+) or (bin_013_contig22_25235_26374_+)

2. RXN-11213
   (S)-methylmalonate-semialdehyde + CoA + NAD+ + H2O -> propanoyl-CoA + hydrogencarbonate + NADH + H+  (cytosol)

3. L-Valine:2-oxoglutarate aminotransferase (BRANCHED-CHAINAMINOTRANSFERVAL-RXN)
   L-valine + 2-oxoglutarate <-> L-glutamate + 3-methyl-2-oxobutanoate  (cytosol)
   Genes: bin_013_contig18_11973_12902_+

4. 3-Methyl-2-oxobutanoate:NAD+ oxidoreductase (1.2.1.25-RXN)
   3-methyl-2-oxobutanoate + CoA + NAD+ -> isobutanoyl-CoA + CO2 + NADH  (cytosol)

5. isobutyryl-CoA dehydrogenase (MEPROPCOA-FAD-RXN)
   isobutanoyl-CoA + an oxidized electron-transfer flavoprotein + H+ -> methylacrylyl-CoA + a reduced electron-transfer flavoprotein  (cytosol)

6. methylacrylyl-CoA hydratase (METHYLACYLYLCOA-HYDROXY-RXN)
   methylacrylyl-CoA + H2O -> (S)-3-hydroxy-isobutanoyl-CoA  (cytosol)

7. 3-hydroxy-2-methylpropanoyl-CoA hydrolase (3-HYDROXYISOBUTYRYL-COA-HYDROLASE-RXN)
   (S)-3-hydroxy-isobutanoyl-CoA + H2O -> (S)-3-hydroxy-isobutanoate + H+ + CoA  (cytosol)

8. 3-HYDROXYISOBUTYRATE-DEHYDROGENASE-RXN
   (S)-3-hydroxy-isobutanoate + NAD+ -> H+ + NADH + (S)-methylmalonate-semialdehyde  (cytosol)
   Genes: (bin_013_contig36_29338_30213_+) or (bin_013_contig41_4744_5634_+)

Genes: bin_013_contig36_85417_86718_+, bin_013_contig22_25235_26374_+, bin_013_contig18_11973_12902_+, bin_013_contig36_29338_30213_+, bin_013_contig41_4744_5634_+